AGORA2 Escherichia coli KTE161: Valine, leucine, and isoleucine metabolism
Organism: Escherichia coli KTE161
32 reactions and 38 genes.

reaction | equation | compartment | EC | gene rule | PMID
acyl-CoA dehydrogenase (Isobutiryl-CoA) | 2 isobutyryl-CoA(4-) + O2 → 2 2-Methylprop-2-enoyl-CoA + 2 H2O | cytosol | 1.3.8.1 | A31G_RS11830 | -
(2S)-alpha-Leucine 2,3-aminomutase | L-leucine ⇌ (3R)-beta-Leucine | cytosol | - | A31G_RS01510 | -
dihydroxy-acid dehydratase (2,3-dihydroxy-3-methylbutanoate) | (R)-2,3-Dihydroxy-3-methylbutanoate → 3-methyl-2-oxobutanoate + H2O | cytosol | 4.2.1.9 | 1182733.3.1358.peg | -
3-methyl-2-oxobutanoate synthase | 3-Carboxy-3-hydroxy-4-methylpentanoate + CoA + H+ ⇌ 3-methyl-2-oxobutanoate + Acetyl-CoA + H2O | cytosol | 2.3.3.13, 4.1.3.12 | 1182733.3.2165.peg | -
Valine Transaminase | 2-Oxoglutarate + L-valine ⇌ 3-methyl-2-oxobutanoate + L-glutamate | cytosol | 2.6.1.42, 2.6.1.6 | 1182733.3.1357_18.peg | -
Valine-pyruvate aminotransferase, reversible | Pyruvate + L-valine ⇌ 3-methyl-2-oxobutanoate + L-alanine | cytosol | 2.6.1.66 | 1182733.3.1095.peg | -
Isoleucine Transaminase | 2-Oxoglutarate + L-isoleucine ⇌ 3-methyl-2-oxopentanoate + L-glutamate | cytosol | 2.6.1.42 | 1182733.3.1357_18.peg | -
2-oxoisovalerate dehydrogenase (acylating; 3-methyl-2-oxopentanoate) | 3-methyl-2-oxopentanoate + CoA + NAD+ → 2-methylbutanoyl-CoA(4-) + CO2 + NADH | cytosol | 1.2.1.25 | - | -
(S)-2-methylbutanoyl-CoA:oxygen 2,3-oxidoreductase | 2 2-methylbutanoyl-CoA(4-) + O2 → 2 2-methylcrotonoyl-CoA(4-) + 2 H2O | cytosol | 1.3.8.1 | A31G_RS11830 | -
Leucine Transaminase | 2-Oxoglutarate + L-leucine ⇌ 4-methyl-2-oxopentanoate + L-glutamate | cytosol | 2.6.1.42, 2.6.1.6, 2.6.1.67 | 1182733.3.1357_18.peg | -
2-oxoisovalerate dehydrogenase (acylating; 4-methyl-2-oxopentaoate) | 4-methyl-2-oxopentanoate + CoA + NAD+ ⇌ CO2 + Isovaleryl-CoA + NADH | cytosol | 1.2.1.25 | - | -
3 hydroxyisobutyrate dehydrogenase | 3-hydroxy-2-methylpropanoate + NAD+ → 2-methyl-3-oxopropanoate + H+ + NADH | cytosol | 1.1.1.31 | A31G_RS16265 or A31G_RS01130 | -
(2R,3S)-3-methylmalate:NAD+ oxidoreductase | D-erythro-3-Methylmalate + NAD+ → 2-Oxobutanoate + CO2 + NADH | cytosol | - | 1182733.3.2164.peg | -
(S)-2-Aceto-2-hydroxybutanoate pyruvate-lyase (carboxylating) | 2-Oxobutanoate + Hydroxy ethyl Thiamin diphosphate ⇌ (S)-2-Aceto-2-hydroxybutanoate + Thiamine diphosphate | cytosol | 2.2.1.6 | 1182733.3.1264_7.peg or 1182733.3.1265_6.peg or 1182733.3.1355_6.peg or 1182733.3.1356_7.peg or 1182733.3.2170_6.peg or 1182733.3.2171_7.peg | -
(S)-2-Aceto-2-hydroxybutanoate isomerase | (S)-2-Aceto-2-hydroxybutanoate ⇌ (R)-3-Hydroxy-3-methyl-2-oxopentanoate | cytosol | 1.1.1.86, 5.4.99.3 | (A31G_RS16605 or WP_000024939.1) or (WP_000024939.1 or A31G_RS16605) | -
(R)-2,3-Dihydroxy-3-methylpentanoate:NADP+ oxidoreductase | (R)-2,3-Dihydroxy-3-methylpentanoate + NADP+ ⇌ (R)-3-Hydroxy-3-methyl-2-oxopentanoate + H+ + NADPH | cytosol | 1.1.1.86 | (A31G_RS16605 or WP_000024939.1) or (WP_000024939.1 or A31G_RS16605) | -
ketol-acid reductoisomerase (2-Acetolactate) | (S)-2-Aceto-2-hydroxybutanoate + H+ + NADPH ⇌ (R)-2,3-Dihydroxy-3-methylpentanoate + NADP+ | cytosol | 1.1.1.86 | 1182733.3.1361.peg | -
Dihydroxy-acid dehydratase (2,3-dihydroxy-3-methylpentanoate) | (R)-2,3-Dihydroxy-3-methylpentanoate → 3-methyl-2-oxopentanoate + H2O | cytosol | 4.2.1.9 | 1182733.3.1358.peg | -
pyruvatethiamin diphosphate acetaldehydetransferase | H+ + Pyruvate + Thiamine diphosphate → CO2 + Hydroxy ethyl Thiamin diphosphate | cytosol | 2.2.1.6 | ((A31G_RS17065 or A31G_RS12955 or A31G_RS16635) and (A31G_RS17070 or A31G_RS12950 or A31G_RS16630 or WP_001355663.1 or A31G_RS0123560)) or (A31G_RS12785 or WP_000003820.1) or WP_001387298.1 | -
2-Acetolactate pyruvate-lyase (carboxylating) | (S)-2-Acetolactate + Thiamine diphosphate ⇌ Hydroxy ethyl Thiamin diphosphate + Pyruvate | cytosol | 2.2.1.6 | 1182733.3.1264_7.peg or 1182733.3.1265_6.peg or 1182733.3.1355_6.peg or 1182733.3.1356_7.peg or 1182733.3.2170_6.peg or 1182733.3.2171_7.peg | -
acetolactate synthase | H+ + 2 Pyruvate → (S)-2-Acetolactate + CO2 | cytosol | 2.2.1.6 | WP_001387298.1 | -
(S)-2-Acetolactate isomerase | (S)-2-Acetolactate ⇌ 2-Oxo-3-hydroxyisovalerate | cytosol | 5.4.99.3, 1.1.1.86 | 1182733.3.1361.peg | -
ketol-acid reductoisomerase (2,3-dihydroxy-3-methylbutanoate) | (R)-2,3-Dihydroxy-3-methylbutanoate + NADP+ ⇌ 2-Oxo-3-hydroxyisovalerate + H+ + NADPH | cytosol | 1.1.1.86 | 1182733.3.1361.peg | -
ketol-acid reductoisomerase (2,3-dihydroxy-3-methylbutanoate) | (R)-2,3-Dihydroxy-3-methylbutanoate + NADP+ ⇌ (S)-2-Acetolactate + H+ + NADPH | cytosol | 1.1.1.86 | 1182733.3.1361.peg | -
Lipoamide synthase | S-Acetyldihydrolipoamide + Thiamine diphosphate → Hydroxy ethyl Thiamin diphosphate + lipoamide | cytosol | 1.2.4.1 | WP_000003820.1 or A31G_RS12785 | -
3-isopropylmalate dehydrogenase (EC 1.1.1.85) | 3-Carboxy-2-hydroxy-4-methylpentanoate + NAD+ ⇌ 3-Carboxy-4-methyl-2-oxopentanoate + H+ + NADH | cytosol | 1.1.1.85 | 1182733.3.2164.peg | -
2-Oxo-4-methyl-3-carboxypentanoate decarboxylation | 3-Carboxy-4-methyl-2-oxopentanoate + H+ → 4-methyl-2-oxopentanoate + CO2 | cytosol | 1.1.1.85 | - | -
3-isopropylmalate dehydratase | 3-Carboxy-2-hydroxy-4-methylpentanoate ⇌ 2-Isopropylmaleate + H2O | cytosol | 4.2.1.33 | 1182733.3.2162_16.peg or 1182733.3.2163_15.peg | -
2-isopropylmalate hydratase | 2-Isopropylmaleate + H2O ⇌ 3-Carboxy-3-hydroxy-4-methylpentanoate | cytosol | 4.2.1.33 | 1182733.3.2162_16.peg or 1182733.3.2163_15.peg | -
2-Methylacetyl-CoA thiolase | 2-methylacetoacetyl-CoA(4-) + CoA → Acetyl-CoA + Propanoyl-CoA | cytosol | 2.3.1.16 | A31G_RS01125 or WP_000531952.1 or A31G_RS16270 or WP_000438725.1 or A31G_RS01720 | -
Methylmalonyl Coenzyme A Decarboxylase | H+ + (S)-methylmalonyl-CoA(5-) → CO2 + Propanoyl-CoA | cytosol | 4.1.1.9 | WP_001573184.1 or A31G_RS21295 | -
(2R,3S)-2-methylmalyl-CoA hydro-lyase (2-methylfumaryl-CoA-forming) | L-erythro-3-Methylmalyl-CoA ⇌ H2O + H+ + Mesaconyl-CoA | cytosol | - | A31G_RS16265 or A31G_RS01130 | -

Genes: A31G_RS16605, WP_000024939.1, 1182733.3.2165.peg, 1182733.3.1264_7.peg, 1182733.3.1265_6.peg, 1182733.3.1355_6.peg, 1182733.3.1356_7.peg, 1182733.3.2170_6.peg, 1182733.3.2171_7.peg, WP_001387298.1, A31G_RS17065, A31G_RS12955, A31G_RS16635, A31G_RS17070, A31G_RS12950, A31G_RS16630, WP_001355663.1, A31G_RS0123560, A31G_RS12785, WP_000003820.1, A31G_RS11830, 1182733.3.1361.peg, A31G_RS01510, 1182733.3.1358.peg, A31G_RS16265, A31G_RS01130, 1182733.3.1357_18.peg, 1182733.3.2164.peg, 1182733.3.2162_16.peg, 1182733.3.2163_15.peg, A31G_RS01125, WP_000531952.1, A31G_RS16270, WP_000438725.1, A31G_RS01720, WP_001573184.1, A31G_RS21295, 1182733.3.1095.peg